Transport, periplasmatic in Escherichia coli O104 H4 str 2009EL 2071 (part 5 of 6)
Subsystem of AGORA2 Escherichia coli O104 H4 str 2009EL 2071, a genome-scale metabolic model of Escherichia coli O104 H4 str 2009EL 2071, version 2.01. It holds 1164 reactions.

reaction | equation | compartment | EC | gene rule | PMID
MOPS transport via ABC system, periplasmatic | ATP [cytosol] + Water [cytosol] + 3-(n-Morpholino)Propanesulfonic Acid [periplasm] → ADP [cytosol] + proton [cytosol] + 3-(n-Morpholino)Propanesulfonic Acid [cytosol] + hydrogenphosphate [cytosol] | several | - | - | -
Menaquinone 7 secretion, periplasmatic | Menaquinone 7 [cytosol] → Menaquinone 7 [periplasm] | several | - | - | -
Menaquinone 7 diffusion extracellular to periplasm | Menaquinone 7 [extracellular space] ⇌ Menaquinone 7 [periplasm] | several | - | - | -
Morphine 3-Glucuronide diffusion extracellular to periplasm | Morphine 3-Glucuronide [extracellular space] ⇌ Morphine 3-Glucuronide [periplasm] | several | - | - | -
Glucuronate transport in via proton symport Morphine 3-Glucuronide, periplasmatic | proton [periplasm] + Morphine 3-Glucuronide [periplasm] → proton [cytosol] + Morphine 3-Glucuronide [cytosol] | several | - | - | -
Morphine 6-Glucuronide diffusion extracellular to periplasm | Morphine 6-Glucuronide [extracellular space] ⇌ Morphine 6-Glucuronide [periplasm] | several | - | - | -
Glucuronate transport in via proton symport Morphine 6-Glucuronide, periplasmatic | proton [periplasm] + Morphine 6-Glucuronide [periplasm] → proton [cytosol] + Morphine 6-Glucuronide [cytosol] | several | - | - | -
beta-glucuronidase reaction product export Morphine, periplasmatic | Morphine [cytosol] → Morphine [periplasm] | several | - | - | -
Morphine diffusion extracellular to periplasm | Morphine [extracellular space] ⇌ Morphine [periplasm] | several | - | - | -
methanesulfonate diffusion extracellular to periplasm | methanesulfonate [extracellular space] ⇌ methanesulfonate [periplasm] | several | - | - | -
methanesulfonate transport via ABC system (periplasm), periplasmatic | ATP [cytosol] + Water [cytosol] + methanesulfonate [periplasm] → ADP [cytosol] + proton [cytosol] + methanesulfonate [cytosol] + hydrogenphosphate [cytosol] | several | - | - | -
Transport of Thf, Extracellular , periplasmatic | 5-Methyltetrahydrofolate [cytosol] → 5-Methyltetrahydrofolate [periplasm] | several | - | - | -
Metronidazole Beta-D-Glucuronide diffusion extracellular to periplasm | Metronidazole Beta-D-Glucuronide [extracellular space] ⇌ Metronidazole Beta-D-Glucuronide [periplasm] | several | - | - | -
Glucuronate transport in via proton symport Metronidazole Beta-D-Glucuronide, periplasmatic | proton [periplasm] + Metronidazole Beta-D-Glucuronide [periplasm] → proton [cytosol] + Metronidazole Beta-D-Glucuronide [cytosol] | several | - | - | -
beta-glucuronidase reaction product export Metronidazole, periplasmatic | Metronidazole [cytosol] → Metronidazole [periplasm] | several | - | - | -
Metronidazole diffusion extracellular to periplasm | Metronidazole [extracellular space] ⇌ Metronidazole [periplasm] | several | - | - | -
Sodium diffusion extracellular to periplasm | Sodium [extracellular space] ⇌ Sodium [periplasm] | several | - | - | -
Nicotinic acid transport by proton symport reversible, periplasmatic | proton [cytosol] + Nicotinate [cytosol] ⇌ proton [periplasm] + Nicotinate [periplasm] | several | - | - | -
Nicotinate diffusion extracellular to periplasm | Nicotinate [extracellular space] ⇌ Nicotinate [periplasm] | several | - | - | -
Sodium Proton Antiporter (H:Na Is 1:1), periplasmatic | proton [periplasm] + Sodium [cytosol] ⇌ proton [cytosol] + Sodium [periplasm] | several | - | - | -
Nicotinamide transport by proton symport reversible, periplasmatic | proton [cytosol] + Nicotinamide [cytosol] ⇌ proton [periplasm] + Nicotinamide [periplasm] | several | - | - | -
Nicotinamide diffusion extracellular to periplasm | Nicotinamide [extracellular space] ⇌ Nicotinamide [periplasm] | several | - | - | -
Nitrosochloramphenicol diffusion extracellular to periplasm | Nitrosochloramphenicol [extracellular space] ⇌ Nitrosochloramphenicol [periplasm] | several | - | - | -
Transport of Ammonium ion, periplasmatic | Ammonium [periplasm] ⇌ Ammonium [cytosol] | several | - | - | -
Ammonium diffusion extracellular to periplasm | Ammonium [extracellular space] ⇌ Ammonium [periplasm] | several | - | - | -
NMN diffusion extracellular to periplasm | NMN [extracellular space] ⇌ NMN [periplasm] | several | - | - | -
NMN permease, periplasmatic | NMN [periplasm] → NMN [cytosol] | several | - | - | -
Nitrite diffusion extracellular to periplasm | Nitrite [extracellular space] ⇌ Nitrite [periplasm] | several | - | - | -
nitrite transport in via proton symport, irreversible, periplasmatic | proton [periplasm] + Nitrite [periplasm] → proton [cytosol] + Nitrite [cytosol] | several | - | - | -
nitrate transport in via nitrite antiport, periplasmatic | Nitrite [cytosol] + Nitrate [periplasm] → Nitrite [periplasm] + Nitrate [cytosol] | several | - | - | -
Nitrate diffusion extracellular to periplasm | Nitrate [extracellular space] ⇌ Nitrate [periplasm] | several | - | - | -
nitrate transport via ABC system, periplasmatic | ATP [cytosol] + Water [cytosol] + Nitrate [periplasm] → ADP [cytosol] + proton [cytosol] + Nitrate [cytosol] + hydrogenphosphate [cytosol] | several | 3.6.3.26 | - | -
nitrate transport in via proton symport, periplasmatic | proton [periplasm] + Nitrate [periplasm] → proton [cytosol] + Nitrate [cytosol] | several | - | - | -
Nisoldipine (M5) Glucuronide diffusion extracellular to periplasm | Nisoldipine (M5) Glucuronide [extracellular space] ⇌ Nisoldipine (M5) Glucuronide [periplasm] | several | - | - | -
Glucuronate transport in via proton symport Nisoldipine (M5) Glucuronide, periplasmatic | proton [periplasm] + Nisoldipine (M5) Glucuronide [periplasm] → proton [cytosol] + Nisoldipine (M5) Glucuronide [cytosol] | several | - | - | -
beta-glucuronidase reaction product export Nisoldipine (M5), periplasmatic | Nisoldipine (M5) [cytosol] → Nisoldipine (M5) [periplasm] | several | - | - | -
Nisoldipine (M5) diffusion extracellular to periplasm | Nisoldipine (M5) [extracellular space] ⇌ Nisoldipine (M5) [periplasm] | several | - | - | -
Norverapamil Glucuronide diffusion extracellular to periplasm | Norverapamil Glucuronide [extracellular space] ⇌ Norverapamil Glucuronide [periplasm] | several | - | - | -
Glucuronate transport in via proton symport Norverapamil Glucuronide, periplasmatic | proton [periplasm] + Norverapamil Glucuronide [periplasm] → proton [cytosol] + Norverapamil Glucuronide [cytosol] | several | - | - | -
Norverapamil diffusion extracellular to periplasm | Norverapamil [extracellular space] ⇌ Norverapamil [periplasm] | several | - | - | -
Nitrazepam, Benzalin, Neozepam diffusion extracellular to periplasm | Nitrazepam, Benzalin, Neozepam [extracellular space] ⇌ Nitrazepam, Benzalin, Neozepam [periplasm] | several | - | - | -
N-Hydroxylated Phenacetin Glucuronide diffusion extracellular to periplasm | N-Hydroxylated Phenacetin Glucuronide [extracellular space] ⇌ N-Hydroxylated Phenacetin Glucuronide [periplasm] | several | - | - | -
Glucuronate transport in via proton symport N-Hydroxylated Phenacetin Glucuronide, periplasmatic | N-Hydroxylated Phenacetin Glucuronide [periplasm] + proton [periplasm] → N-Hydroxylated Phenacetin Glucuronide [cytosol] + proton [cytosol] | several | - | - | -
beta-glucuronidase reaction product export N-Hydroxylated Phenacetin, periplasmatic | N-Hydroxylated Phenacetin [cytosol] → N-Hydroxylated Phenacetin [periplasm] | several | - | - | -
N-Hydroxylated Phenacetin diffusion extracellular to periplasm | N-Hydroxylated Phenacetin [extracellular space] ⇌ N-Hydroxylated Phenacetin [periplasm] | several | - | - | -
O2 transport in via diffusion, periplasmatic | O2 [periplasm] → O2 [cytosol] | several | - | - | -
O2 diffusion extracellular to periplasm | O2 [extracellular space] ⇌ O2 [periplasm] | several | - | - | -
octadecanoate (n-C18:0) diffusion extracellular to periplasm | octadecanoate (n-C18:0) [extracellular space] ⇌ octadecanoate (n-C18:0) [periplasm] | several | - | - | -
Octadecanoate transport via proton symport, periplasmatic | proton [periplasm] + octadecanoate (n-C18:0) [periplasm] → proton [cytosol] + octadecanoate (n-C18:0) [cytosol] | several | - | - | -
O-Desmethylepigalantamine Glucuronide diffusion extracellular to periplasm | O-Desmethylepigalantamine Glucuronide [extracellular space] ⇌ O-Desmethylepigalantamine Glucuronide [periplasm] | several | - | - | -
Glucuronate transport in via proton symport O-Desmethylepigalantamine Glucuronide, periplasmatic | proton [periplasm] + O-Desmethylepigalantamine Glucuronide [periplasm] → proton [cytosol] + O-Desmethylepigalantamine Glucuronide [cytosol] | several | - | - | -
beta-glucuronidase reaction product export O-Desmethylepigalantamine, periplasmatic | O-Desmethylepigalantamine [cytosol] → O-Desmethylepigalantamine [periplasm] | several | - | - | -
O-Desmethylepigalantamine diffusion extracellular to periplasm | O-Desmethylepigalantamine [extracellular space] ⇌ O-Desmethylepigalantamine [periplasm] | several | - | - | -
O-Desmethylgalantamine Glucuronide diffusion extracellular to periplasm | O-Desmethylgalantamine Glucuronide [extracellular space] ⇌ O-Desmethylgalantamine Glucuronide [periplasm] | several | - | - | -
Glucuronate transport in via proton symport O-Desmethylgalantamine Glucuronide, periplasmatic | proton [periplasm] + O-Desmethylgalantamine Glucuronide [periplasm] → proton [cytosol] + O-Desmethylgalantamine Glucuronide [cytosol] | several | - | - | -
beta-glucuronidase reaction product export O-Desmethylgalantamine, periplasmatic | O-Desmethylgalantamine [cytosol] → O-Desmethylgalantamine [periplasm] | several | - | - | -
O-Desmethylgalantamine diffusion extracellular to periplasm | O-Desmethylgalantamine [extracellular space] ⇌ O-Desmethylgalantamine [periplasm] | several | - | - | -
Etravarine Monohydroxylated Glucuronide (M7) diffusion extracellular to periplasm | Etravarine Monohydroxylated Glucuronide (M7) [extracellular space] ⇌ Etravarine Monohydroxylated Glucuronide (M7) [periplasm] | several | - | - | -
Glucuronate transport in via proton symport Etravarine Monohydroxylated Glucuronide (M7), periplasmatic | proton [periplasm] + Etravarine Monohydroxylated Glucuronide (M7) [periplasm] → proton [cytosol] + Etravarine Monohydroxylated Glucuronide (M7) [cytosol] | several | - | - | -
beta-glucuronidase reaction product export Etravarine Monohydroxylated (M1  M2  M3), periplasmatic | Etravarine Monohydroxylated (M1, M2, M3) [cytosol] → Etravarine Monohydroxylated (M1, M2, M3) [periplasm] | several | - | - | -
Etravarine Monohydroxylated (M1, M2, M3) diffusion extracellular to periplasm | Etravarine Monohydroxylated (M1, M2, M3) [extracellular space] ⇌ Etravarine Monohydroxylated (M1, M2, M3) [periplasm] | several | - | - | -
Phenobarbital O-Glucuronide diffusion extracellular to periplasm | Phenobarbital O-Glucuronide [extracellular space] ⇌ Phenobarbital O-Glucuronide [periplasm] | several | - | - | -
Glucuronate transport in via proton symport Phenobarbital O-Glucuronide, periplasmatic | proton [periplasm] + Phenobarbital O-Glucuronide [periplasm] → proton [cytosol] + Phenobarbital O-Glucuronide [cytosol] | several | - | - | -
beta-glucuronidase reaction product export P-Hydroxyphenobarbital, periplasmatic | P-Hydroxyphenobarbital [cytosol] → P-Hydroxyphenobarbital [periplasm] | several | - | - | -
P-Hydroxyphenobarbital diffusion extracellular to periplasm | P-Hydroxyphenobarbital [extracellular space] ⇌ P-Hydroxyphenobarbital [periplasm] | several | - | - | -
Oxalate secretion by diffusion, periplasmatic | oxalate(2-) [cytosol] → oxalate(2-) [periplasm] | several | - | - | -
oxalate(2-) diffusion extracellular to periplasm | oxalate(2-) [extracellular space] ⇌ oxalate(2-) [periplasm] | several | - | - | -
phenylacetate diffusion extracellular to periplasm | phenylacetate [extracellular space] ⇌ phenylacetate [periplasm] | several | - | - | -
phenylacetate transport in via proton symporter, periplasmatic | proton [periplasm] + phenylacetate [periplasm] ⇌ proton [cytosol] + phenylacetate [cytosol] | several | - | - | -
Lead diffusion extracellular to periplasm | Lead [extracellular space] ⇌ Lead [periplasm] | several | - | - | -
Lead (Pb+2) ABC transporter, periplasmatic | ATP [cytosol] + Water [cytosol] + Lead [cytosol] → ADP [cytosol] + proton [cytosol] + Lead [periplasm] + hydrogenphosphate [cytosol] | several | - | - | -
p-Cresol diffusion extracellular to periplasm | p-Cresol [extracellular space] ⇌ p-Cresol [periplasm] | several | - | - | -
p-cresol transport via proton symport, periplasmatic | proton [periplasm] + p-Cresol [periplasm] ⇌ proton [cytosol] + p-Cresol [cytosol] | several | - | - | -
Protoheme diffusion extracellular to periplasm | Protoheme [extracellular space] ⇌ Protoheme [periplasm] | several | - | - | -
Heme transport via ABC system, periplasmatic | ATP [cytosol] + Water [cytosol] + Protoheme [periplasm] → ADP [cytosol] + proton [cytosol] + Protoheme [cytosol] + hydrogenphosphate [cytosol] | several | - | - | -
L-phenylalanine diffusion extracellular to periplasm | L-phenylalanine [extracellular space] ⇌ L-phenylalanine [periplasm] | several | - | - | -
L-phenylalanine transport via proton symport, periplasmatic | proton [periplasm] + L-phenylalanine [periplasm] → proton [cytosol] + L-phenylalanine [cytosol] | several | - | - | -
Transport of L-Phenylalanine  via Diffusion, periplasmatic | L-phenylalanine [periplasm] ⇌ L-phenylalanine [cytosol] | several | - | - | -
3-(3-Hydroxyphenyl)Propionate Glucuronide diffusion extracellular to periplasm | 3-(3-Hydroxyphenyl)Propionate Glucuronide [extracellular space] ⇌ 3-(3-Hydroxyphenyl)Propionate Glucuronide [periplasm] | several | - | - | -
Glucuronate transport in via proton symport 3-(3-Hydroxyphenyl)Propionate Glucuronide, periplasmatic | proton [periplasm] + 3-(3-Hydroxyphenyl)Propionate Glucuronide [periplasm] → proton [cytosol] + 3-(3-Hydroxyphenyl)Propionate Glucuronide [cytosol] | several | - | - | -
beta-glucuronidase reaction product export 3-(3-hydroxyphenyl)propionate, periplasmatic | p-hydroxyphenylpropionic acid [cytosol] → p-hydroxyphenylpropionic acid [periplasm] | several | - | - | -
p-hydroxyphenylpropionic acid diffusion extracellular to periplasm | p-hydroxyphenylpropionic acid [extracellular space] ⇌ p-hydroxyphenylpropionic acid [periplasm] | several | - | - | -
Phenacetin Glucuronide diffusion extracellular to periplasm | Phenacetin Glucuronide [extracellular space] ⇌ Phenacetin Glucuronide [periplasm] | several | - | - | -
Glucuronate transport in via proton symport Phenacetin Glucuronide, periplasmatic | proton [periplasm] + Phenacetin Glucuronide [periplasm] → proton [cytosol] + Phenacetin Glucuronide [cytosol] | several | - | - | -
Pimelate diffusion extracellular to periplasm | Pimelate [extracellular space] ⇌ Pimelate [periplasm] | several | - | - | -
pimelate transport via diffusion, reversible, periplasmatic | Pimelate [periplasm] ⇌ Pimelate [cytosol] | several | - | - | -
phosphate transport via ABC system, periplasmatic | ATP [cytosol] + Water [cytosol] + hydrogenphosphate [periplasm] → ADP [cytosol] + proton [cytosol] + 2 hydrogenphosphate [cytosol] | several | - | - | -
PIt6b irreversible, periplasmatic | proton [periplasm] + hydrogenphosphate [periplasm] → proton [cytosol] + hydrogenphosphate [cytosol] | several | - | - | -
PIt7ir, periplasmatic | 3 Sodium [periplasm] + hydrogenphosphate [periplasm] → 3 Sodium [cytosol] + hydrogenphosphate [cytosol] | several | - | - | -
hydrogenphosphate diffusion extracellular to periplasm | hydrogenphosphate [extracellular space] ⇌ hydrogenphosphate [periplasm] | several | - | - | -
(R)-Pantothenate diffusion extracellular to periplasm | (R)-Pantothenate [extracellular space] ⇌ (R)-Pantothenate [periplasm] | several | - | - | -
Pantothenate sodium symporter, periplasmatic | Sodium [periplasm] + (R)-Pantothenate [periplasm] → Sodium [cytosol] + (R)-Pantothenate [cytosol] | several | - | - | -
Propionate transport via proton symport reversible, periplasmatic | proton [cytosol] + Propionate [cytosol] ⇌ proton [periplasm] + Propionate [periplasm] | several | - | - | -
propionate diffusion extracellular to periplasm | Propionate [extracellular space] ⇌ Propionate [periplasm] | several | - | - | -
Diphosphate exporter, periplasmatic | Diphosphate [cytosol] → Diphosphate [periplasm] | several | - | - | -
Diphosphate diffusion extracellular to periplasm | Diphosphate [extracellular space] ⇌ Diphosphate [periplasm] | several | - | - | -
Phenylpropanoate diffusion extracellular to periplasm | Phenylpropanoate [extracellular space] ⇌ Phenylpropanoate [periplasm] | several | - | - | -
3-phenylpropionate transport via proton symport, reversible, periplasmatic | proton [periplasm] + Phenylpropanoate [periplasm] ⇌ proton [cytosol] + Phenylpropanoate [cytosol] | several | - | - | -
Probenecid Acyl Beta-D-Glucuronide diffusion extracellular to periplasm | Probenecid Acyl Beta-D-Glucuronide [extracellular space] ⇌ Probenecid Acyl Beta-D-Glucuronide [periplasm] | several | - | - | -
Glucuronate transport in via proton symport Probenecid Acyl Beta-D-Glucuronide, periplasmatic | proton [periplasm] + Probenecid Acyl Beta-D-Glucuronide [periplasm] → proton [cytosol] + Probenecid Acyl Beta-D-Glucuronide [cytosol] | several | - | - | -
beta-glucuronidase reaction product export Probenecid, periplasmatic | Probenecid [cytosol] → Probenecid [periplasm] | several | - | - | -
Probenecid diffusion extracellular to periplasm | Probenecid [extracellular space] ⇌ Probenecid [periplasm] | several | - | - | -
Prontosil Glucuronide diffusion extracellular to periplasm | Prontosil Glucuronide [extracellular space] ⇌ Prontosil Glucuronide [periplasm] | several | - | - | -
Glucuronate transport in via proton symport Prontosil Glucuronide, periplasmatic | proton [periplasm] + Prontosil Glucuronide [periplasm] → proton [cytosol] + Prontosil Glucuronide [cytosol] | several | - | - | -
beta-glucuronidase reaction product export Prontosil, periplasmatic | Prontosil [cytosol] → Prontosil [periplasm] | several | - | - | -
Prontosil diffusion extracellular to periplasm | Prontosil [extracellular space] ⇌ Prontosil [periplasm] | several | - | - | -
Propranolol Glucuronide diffusion extracellular to periplasm | Propranolol Glucuronide [extracellular space] ⇌ Propranolol Glucuronide [periplasm] | several | - | - | -
Glucuronate transport in via proton symport Propranolol Glucuronide, periplasmatic | proton [periplasm] + Propranolol Glucuronide [periplasm] → proton [cytosol] + Propranolol Glucuronide [cytosol] | several | - | - | -
beta-glucuronidase reaction product export Propranolol, periplasmatic | Propranolol [cytosol] → Propranolol [periplasm] | several | - | - | -
Propranolol diffusion extracellular to periplasm | Propranolol [extracellular space] ⇌ Propranolol [periplasm] | several | - | - | -
L-proline diffusion extracellular to periplasm | L-proline [extracellular space] ⇌ L-proline [periplasm] | several | - | - | -
Transport of Proline via Pat4, periplasmatic | L-proline [periplasm] ⇌ L-proline [cytosol] | several | - | - | -
L-proline transport via ABC system, periplasmatic | ATP [cytosol] + Water [cytosol] + L-proline [periplasm] → ADP [cytosol] + proton [cytosol] + hydrogenphosphate [cytosol] + L-proline [cytosol] | several | - | - | -
L proline transport in via proton symport, periplasmatic | proton [periplasm] + L-proline [periplasm] → proton [cytosol] + L-proline [cytosol] | several | - | - | -
Na+/Proline-L Symporter, periplasmatic | Sodium [periplasm] + L-proline [periplasm] → Sodium [cytosol] + L-proline [cytosol] | several | - | - | -
Paroxetine Mii Glucuronide diffusion extracellular to periplasm | Paroxetine Mii Glucuronide [extracellular space] ⇌ Paroxetine Mii Glucuronide [periplasm] | several | - | - | -
Glucuronate transport in via proton symport Paroxetine Mii Glucuronide, periplasmatic | proton [periplasm] + Paroxetine Mii Glucuronide [periplasm] → proton [cytosol] + Paroxetine Mii Glucuronide [cytosol] | several | - | - | -
beta-glucuronidase reaction product export Paroxetine Mii, periplasmatic | Paroxetine Mii [cytosol] → Paroxetine Mii [periplasm] | several | - | - | -
Paroxetine Mii diffusion extracellular to periplasm | Paroxetine Mii [extracellular space] ⇌ Paroxetine Mii [periplasm] | several | - | - | -
Paroxetine Mi Glucuronide diffusion extracellular to periplasm | Paroxetine Mi Glucuronide [extracellular space] ⇌ Paroxetine Mi Glucuronide [periplasm] | several | - | - | -
Glucuronate transport in via proton symport Paroxetine Mi Glucuronide, periplasmatic | proton [periplasm] + Paroxetine Mi Glucuronide [periplasm] → proton [cytosol] + Paroxetine Mi Glucuronide [cytosol] | several | - | - | -
beta-glucuronidase reaction product export Paroxetine Mi, periplasmatic | Paroxetine Mi [cytosol] → Paroxetine Mi [periplasm] | several | - | - | -
Paroxetine Mi diffusion extracellular to periplasm | Paroxetine Mi [extracellular space] ⇌ Paroxetine Mi [periplasm] | several | - | - | -
pitavastatin-glucuronide diffusion extracellular to periplasm | pitavastatin-glucuronide [extracellular space] ⇌ pitavastatin-glucuronide [periplasm] | several | - | - | -
Glucuronate transport in via proton symport pitavastatin-glucuronide, periplasmatic | proton [periplasm] + pitavastatin-glucuronide [periplasm] → proton [cytosol] + pitavastatin-glucuronide [cytosol] | several | - | - | -
beta-glucuronidase reaction product export pitavastatin, periplasmatic | pitavastatin [cytosol] → pitavastatin [periplasm] | several | - | - | -
pitavastatin diffusion extracellular to periplasm | pitavastatin [extracellular space] ⇌ pitavastatin [periplasm] | several | - | - | -
pravastatin glucuronide diffusion extracellular to periplasm | pravastatin glucuronide [extracellular space] ⇌ pravastatin glucuronide [periplasm] | several | - | - | -
Glucuronate transport in via proton symport pravastatin glucuronide, periplasmatic | proton [periplasm] + pravastatin glucuronide [periplasm] → proton [cytosol] + pravastatin glucuronide [cytosol] | several | - | - | -
beta-glucuronidase reaction product export pravastatin, periplasmatic | pravastatin [cytosol] → pravastatin [periplasm] | several | - | - | -
pravastatin diffusion extracellular to periplasm | pravastatin [extracellular space] ⇌ pravastatin [periplasm] | several | - | - | -
Pyridoxamine diffusion extracellular to periplasm | Pyridoxamine [extracellular space] ⇌ Pyridoxamine [periplasm] | several | - | - | -
Pyridoxamine transport via ECF transporter, periplasmatic | ATP [cytosol] + Water [cytosol] + Pyridoxamine [periplasm] → ADP [cytosol] + proton [cytosol] + hydrogenphosphate [cytosol] + Pyridoxamine [cytosol] | several | - | - | -
Pyridoxine diffusion extracellular to periplasm | Pyridoxine [extracellular space] ⇌ Pyridoxine [periplasm] | several | - | - | -
Pyridoxine transport via ECF transporter, periplasmatic | ATP [cytosol] + Water [cytosol] + Pyridoxine [periplasm] → ADP [cytosol] + proton [cytosol] + hydrogenphosphate [cytosol] + Pyridoxine [cytosol] | several | - | - | -
Pyridoxal diffusion extracellular to periplasm | Pyridoxal [extracellular space] ⇌ Pyridoxal [periplasm] | several | - | - | -
Pyridoxal transport via ECF transporter, periplasmatic | ATP [cytosol] + Water [cytosol] + Pyridoxal [periplasm] → ADP [cytosol] + proton [cytosol] + hydrogenphosphate [cytosol] + Pyridoxal [cytosol] | several | - | - | -
Lactam N-Glucuronide Of R406 diffusion extracellular to periplasm | Lactam N-Glucuronide Of R406 [extracellular space] ⇌ Lactam N-Glucuronide Of R406 [periplasm] | several | - | - | -
Glucuronate transport in via proton symport Lactam N-Glucuronide Of R406, periplasmatic | proton [periplasm] + Lactam N-Glucuronide Of R406 [periplasm] → proton [cytosol] + Lactam N-Glucuronide Of R406 [cytosol] | several | - | - | -
beta-glucuronidase reaction product export R406, periplasmatic | R406 [cytosol] → R406 [periplasm] | several | - | - | -
R406 diffusion extracellular to periplasm | R406 [extracellular space] ⇌ R406 [periplasm] | several | - | - | -
Glucuronide R529 diffusion extracellular to periplasm | Glucuronide R529 [extracellular space] ⇌ Glucuronide R529 [periplasm] | several | - | - | -
Glucuronate transport in via proton symport Glucuronide R529, periplasmatic | proton [periplasm] + Glucuronide R529 [periplasm] → proton [cytosol] + Glucuronide R529 [cytosol] | several | - | - | -
beta-glucuronidase reaction product export R529, periplasmatic | R529 [cytosol] → R529 [periplasm] | several | - | - | -
R529 diffusion extracellular to periplasm | R529 [extracellular space] ⇌ R529 [periplasm] | several | - | - | -
R788 (Fostamatinib) diffusion extracellular to periplasm | R788 (Fostamatinib) [extracellular space] ⇌ R788 (Fostamatinib) [periplasm] | several | - | - | -
regorafenib-N-?î?Ö-glucuronide diffusion extracellular to periplasm | regorafenib-N-ß-glucuronide [extracellular space] ⇌ regorafenib-N-ß-glucuronide [periplasm] | several | - | - | -
Glucuronate transport in via proton symport regorafenib-glucuronide, periplasmatic | proton [periplasm] + regorafenib-N-ß-glucuronide [periplasm] → proton [cytosol] + regorafenib-N-ß-glucuronide [cytosol] | several | - | - | -
beta-glucuronidase reaction product export regorafenib, periplasmatic | Regorafenib [cytosol] → Regorafenib [periplasm] | several | - | - | -
Regorafenib diffusion extracellular to periplasm | Regorafenib [extracellular space] ⇌ Regorafenib [periplasm] | several | - | - | -
Repaglinide Acyl-Beta-D-Glucuronide diffusion extracellular to periplasm | Repaglinide Acyl-Beta-D-Glucuronide [extracellular space] ⇌ Repaglinide Acyl-Beta-D-Glucuronide [periplasm] | several | - | - | -
Glucuronate transport in via proton symport Repaglinide Acyl-Beta-D-Glucuronide, periplasmatic | proton [periplasm] + Repaglinide Acyl-Beta-D-Glucuronide [periplasm] → proton [cytosol] + Repaglinide Acyl-Beta-D-Glucuronide [cytosol] | several | - | - | -
beta-glucuronidase reaction product export Repaglinide, periplasmatic | Repaglinide [cytosol] → Repaglinide [periplasm] | several | - | - | -
Repaglinide diffusion extracellular to periplasm | Repaglinide [extracellular space] ⇌ Repaglinide [periplasm] | several | - | - | -
Riboflavin diffusion extracellular to periplasm | Riboflavin [extracellular space] ⇌ Riboflavin [periplasm] | several | - | - | -
riboflavin transport in via proton symport reversible, periplasmatic | proton [periplasm] + Riboflavin [periplasm] ⇌ proton [cytosol] + Riboflavin [cytosol] | several | - | - | -
D-ribose diffusion extracellular to periplasm | D-ribose [extracellular space] ⇌ D-ribose [periplasm] | several | - | - | -
D-ribose transport via ABC system, periplasmatic | ATP [cytosol] + Water [cytosol] + D-ribose [periplasm] → ADP [cytosol] + proton [cytosol] + hydrogenphosphate [cytosol] + D-ribose [cytosol] | several | 3.6.3.17 | - | -
D-ribose transport out via ABC system, periplasmatic | ATP [cytosol] + Water [cytosol] + D-ribose [cytosol] → ADP [cytosol] + proton [cytosol] + hydrogenphosphate [cytosol] + D-ribose [periplasm] | several | - | - | -
L-Rhamnose diffusion extracellular to periplasm | L-Rhamnose [extracellular space] ⇌ L-Rhamnose [periplasm] | several | - | - | -
L-rhamnose transport via proton symport, periplasmatic | proton [periplasm] + L-Rhamnose [periplasm] ⇌ proton [cytosol] + L-Rhamnose [cytosol] | several | - | - | -
SKF 104557 Carbamyl Glucuronide diffusion extracellular to periplasm | SKF 104557 Carbamyl Glucuronide [extracellular space] ⇌ SKF 104557 Carbamyl Glucuronide [periplasm] | several | - | - | -
Glucuronate transport in via proton symport SKF 104557 Carbamyl Glucuronide, periplasmatic | proton [periplasm] + SKF 104557 Carbamyl Glucuronide [periplasm] → proton [cytosol] + SKF 104557 Carbamyl Glucuronide [cytosol] | several | - | - | -
beta-glucuronidase reaction product export SKF 104557  (N-Despropyl Ropinirole), periplasmatic | SKF 104557 (N-Despropyl Ropinirole) [cytosol] → SKF 104557 (N-Despropyl Ropinirole) [periplasm] | several | - | - | -
SKF 104557  (N-Despropyl Ropinirole) diffusion extracellular to periplasm | SKF 104557 (N-Despropyl Ropinirole) [extracellular space] ⇌ SKF 104557 (N-Despropyl Ropinirole) [periplasm] | several | - | - | -
SKF 96990 Glucuronide diffusion extracellular to periplasm | SKF 96990 Glucuronide [extracellular space] ⇌ SKF 96990 Glucuronide [periplasm] | several | - | - | -
Glucuronate transport in via proton symport SKF 96990 Glucuronide, periplasmatic | proton [periplasm] + SKF 96990 Glucuronide [periplasm] → proton [cytosol] + SKF 96990 Glucuronide [cytosol] | several | - | - | -
beta-glucuronidase reaction product export SKF 96990, periplasmatic | SKF 96990 [cytosol] → SKF 96990 [periplasm] | several | - | - | -
SKF 96990 diffusion extracellular to periplasm | SKF 96990 [extracellular space] ⇌ SKF 96990 [periplasm] | several | - | - | -
SKF 89124 Glucuronide diffusion extracellular to periplasm | SKF 89124 Glucuronide [extracellular space] ⇌ SKF 89124 Glucuronide [periplasm] | several | - | - | -
Glucuronate transport in via proton symport SKF 89124 Glucuronide, periplasmatic | proton [periplasm] + SKF 89124 Glucuronide [periplasm] → proton [cytosol] + SKF 89124 Glucuronide [cytosol] | several | - | - | -
beta-glucuronidase reaction product export Hydroxy Ropinirole, periplasmatic | Hydroxy Ropinirole [cytosol] → Hydroxy Ropinirole [periplasm] | several | - | - | -
Hydroxy Ropinirole diffusion extracellular to periplasm | Hydroxy Ropinirole [extracellular space] ⇌ Hydroxy Ropinirole [periplasm] | several | - | - | -
rosuvastatin-glucuronide diffusion extracellular to periplasm | rosuvastatin-glucuronide [extracellular space] ⇌ rosuvastatin-glucuronide [periplasm] | several | - | - | -
Glucuronate transport in via proton symport rosuvastatin-glucuronide, periplasmatic | proton [periplasm] + rosuvastatin-glucuronide [periplasm] → proton [cytosol] + rosuvastatin-glucuronide [cytosol] | several | - | - | -
beta-glucuronidase reaction product export rosuvastatin, periplasmatic | rosuvastatin [cytosol] → rosuvastatin [periplasm] | several | - | - | -
rosuvastatin diffusion extracellular to periplasm | rosuvastatin [extracellular space] ⇌ rosuvastatin [periplasm] | several | - | - | -
R-6-Hydroxywarfarin Glucuronate diffusion extracellular to periplasm | R-6-Hydroxywarfarin Glucuronate [extracellular space] ⇌ R-6-Hydroxywarfarin Glucuronate [periplasm] | several | - | - | -
Glucuronate transport in via proton symport R-6-Hydroxywarfarin Glucuronate, periplasmatic | R-6-Hydroxywarfarin Glucuronate [periplasm] + proton [periplasm] → R-6-Hydroxywarfarin Glucuronate [cytosol] + proton [cytosol] | several | - | - | -
beta-glucuronidase reaction product export R-6-Hydroxywarfarin, periplasmatic | R-6-Hydroxywarfarin [cytosol] → R-6-Hydroxywarfarin [periplasm] | several | - | - | -
R-6-Hydroxywarfarin diffusion extracellular to periplasm | R-6-Hydroxywarfarin [extracellular space] ⇌ R-6-Hydroxywarfarin [periplasm] | several | - | - | -
R-7-Hydroxy Warfarin Glucuronate diffusion extracellular to periplasm | R-7-Hydroxy Warfarin Glucuronate [extracellular space] ⇌ R-7-Hydroxy Warfarin Glucuronate [periplasm] | several | - | - | -
Glucuronate transport in via proton symport R-7-Hydroxy Warfarin Glucuronate, periplasmatic | R-7-Hydroxy Warfarin Glucuronate [periplasm] + proton [periplasm] → R-7-Hydroxy Warfarin Glucuronate [cytosol] + proton [cytosol] | several | - | - | -
beta-glucuronidase reaction product export R-7-Hydroxywarfarin, periplasmatic | R-7-Hydroxywarfarin [cytosol] → R-7-Hydroxywarfarin [periplasm] | several | - | - | -
R-7-Hydroxywarfarin diffusion extracellular to periplasm | R-7-Hydroxywarfarin [extracellular space] ⇌ R-7-Hydroxywarfarin [periplasm] | several | - | - | -
R-8-Hydroxywarfarin Glucuronate diffusion extracellular to periplasm | R-8-Hydroxywarfarin Glucuronate [extracellular space] ⇌ R-8-Hydroxywarfarin Glucuronate [periplasm] | several | - | - | -
Glucuronate transport in via proton symport R-8-Hydroxywarfarin Glucuronate, periplasmatic | R-8-Hydroxywarfarin Glucuronate [periplasm] + proton [periplasm] → R-8-Hydroxywarfarin Glucuronate [cytosol] + proton [cytosol] | several | - | - | -
beta-glucuronidase reaction product export R-8-Hydroxywarfarin, periplasmatic | R-8-Hydroxywarfarin [cytosol] → R-8-Hydroxywarfarin [periplasm] | several | - | - | -
R-8-Hydroxywarfarin diffusion extracellular to periplasm | R-8-Hydroxywarfarin [extracellular space] ⇌ R-8-Hydroxywarfarin [periplasm] | several | - | - | -
Salicin diffusion extracellular to periplasm | Salicin [extracellular space] ⇌ Salicin [periplasm] | several | - | - | -
salicin transport via PEP:Pyr PTS, periplasmatic | Phosphoenolpyruvate [cytosol] + Salicin [periplasm] → Pyruvate [cytosol] + Salicin 6-phosphate [cytosol] | several | - | - | -
D-glucitol diffusion extracellular to periplasm | D-glucitol [extracellular space] ⇌ D-glucitol [periplasm] | several | - | - | -
D sorbitol transport via PEPPyr PTS, periplasmatic | Phosphoenolpyruvate [cytosol] + D-glucitol [periplasm] → Pyruvate [cytosol] + D-Sorbitol 6-phosphate [cytosol] | several | - | - | -
beta-glucuronidase reaction product export Sb-611855 (Intermediate Of M3), periplasmatic | Sb-611855 (Intermediate Of M3) [cytosol] → Sb-611855 (Intermediate Of M3) [periplasm] | several | - | - | -
Sb-611855 (Intermediate Of M3) diffusion extracellular to periplasm | Sb-611855 (Intermediate Of M3) [extracellular space] ⇌ Sb-611855 (Intermediate Of M3) [periplasm] | several | - | - | -
beta-glucuronidase reaction product export Sb_Y (Intermediate Of M4), periplasmatic | Sb_Y (Intermediate Of M4) [cytosol] → Sb_Y (Intermediate Of M4) [periplasm] | several | - | - | -
Sb_Y (Intermediate Of M4) diffusion extracellular to periplasm | Sb_Y (Intermediate Of M4) [extracellular space] ⇌ Sb_Y (Intermediate Of M4) [periplasm] | several | - | - | -
SCH 488128 diffusion extracellular to periplasm | SCH 488128 [extracellular space] ⇌ SCH 488128 [periplasm] | several | - | - | -
Glucuronate transport in via proton symport SCH 488128, periplasmatic | proton [periplasm] + SCH 488128 [periplasm] → proton [cytosol] + SCH 488128 [cytosol] | several | - | - | -
SCH 57871 Glucuronide diffusion extracellular to periplasm | SCH 57871 Glucuronide [extracellular space] ⇌ SCH 57871 Glucuronide [periplasm] | several | - | - | -
Glucuronate transport in via proton symport SCH 57871 Glucuronide, periplasmatic | proton [periplasm] + SCH 57871 Glucuronide [periplasm] → proton [cytosol] + SCH 57871 Glucuronide [cytosol] | several | - | - | -
beta-glucuronidase reaction product export SCH 57871, periplasmatic | SCH 57871 [cytosol] → SCH 57871 [periplasm] | several | - | - | -
SCH 57871 diffusion extracellular to periplasm | SCH 57871 [extracellular space] ⇌ SCH 57871 [periplasm] | several | - | - | -
selenite diffusion extracellular to periplasm | selenite [extracellular space] ⇌ selenite [periplasm] | several | - | - | -